One subsystem of KBase model GCF_000829195.1, a genome-scale metabolic model of Bacillus sp. OxB-1: 21 reactions and 30 genes.
The model file names no subsystems; reactions are grouped by the subsystem or pathway that their identifiers have in BiGG, VMH, KEGG or MetaCyc, so a group may be only a fragment of its pathway.

1. ATP:L-aspartate 4-phosphotransferase, EC 2.7.2.4
   ATP + L-Aspartate <-> ADP + 4-Phospho-L-aspartate  (cytosol)
   Genes: OXB_RS09820 and OXB_RS05135
   KEGG R00480

2. L-Aspartate-4-semialdehyde:NADP+ oxidoreductase (phosphorylating), EC 1.2.1.11
   NADPH + H+ + 4-Phospho-L-aspartate -> NADP + Phosphate + L-Aspartate4-semialdehyde  (cytosol)
   Genes: OXB_RS10665
   KEGG R02291

3. L-Homoserine:NAD+ oxidoreductase, EC 1.1.1.3
   NAD + L-Homoserine <-> NADH + H+ + L-Aspartate4-semialdehyde  (cytosol)
   Genes: OXB_RS05140
   KEGG R01773

4. L-Homoserine:NADP+ oxidoreductase, EC 1.1.1.3
   NADP + L-Homoserine <-> NADPH + H+ + L-Aspartate4-semialdehyde  (cytosol)
   Genes: OXB_RS05140
   KEGG R01775

5. ATP:(R)-glycerate 3-phosphotransferase, EC 2.7.1.31
   ATP + Glycerate <-> ADP + H+ + 3-Phosphoglycerate  (cytosol)
   Genes: OXB_RS15755 and OXB_RS04575
   KEGG R01514

6. 3-Phospho-D-glycerate:NAD+ 2-oxidoreductase, EC 1.1.1.95
   NAD + 3-Phosphoglycerate <-> NADH + H+ + 3-Phosphonooxypyruvate  (cytosol)
   Genes: OXB_RS06810 and OXB_RS17290 and OXB_RS01365
   KEGG R01513

7. 3-Phosphoserine:2-oxoglutarate aminotransferase, EC 2.6.1.52
   2-Oxoglutarate + phosphoserine <-> L-Glutamate + 3-Phosphonooxypyruvate  (cytosol)
   Genes: OXB_RS02025
   KEGG R04173

8. D-Glycerate:NADP+ 2-oxidoreductase, EC 1.1.1.79, 1.1.1.81
   NADP + Glycerate <-> NADPH + H+ + Hydroxypyruvate  (cytosol)
   Genes: OXB_RS15695 and OXB_RS13280
   KEGG R01392

9. D-Glycerate:NAD+ 2-oxidoreductase, EC 1.1.1.26, 1.1.1.29, 1.1.1.81
   NAD + Glycerate <-> NADH + H+ + Hydroxypyruvate  (cytosol)
   Genes: OXB_RS15695 and OXB_RS13280
   KEGG R01388

10. ATP:L-homoserine O-phosphotransferase, EC 2.7.1.39
   ATP + L-Homoserine <-> ADP + H+ + O-Phospho-L-homoserine  (cytosol)
   Genes: OXB_RS05150
   KEGG R01771

11. O-phospho-L-homoserine phosphate-lyase (adding water;L-threonine-forming), EC 4.2.3.1, 4.2.99.2
   H2O + O-Phospho-L-homoserine -> Phosphate + L-Threonine  (cytosol)
   Genes: OXB_RS05145
   KEGG R01466

12. L-threonine ammonia-lyase (2-oxobutanoate-forming), EC 4.3.1.19
   L-Threonine -> NH3 + 2-Oxobutyrate  (cytosol)
   Genes: OXB_RS07765 or OXB_RS13230
   KEGG R00996

13. L-threonine acetaldehyde-lyase (glycine-forming), EC 4.1.2.5
   L-Threonine <-> Glycine + Acetaldehyde  (cytosol)
   Genes: OXB_RS00785
   KEGG R00751

14. 5,10-Methylenetetrahydrofolate:glycine hydroxymethyltransferase, EC 2.1.2.1
   H2O + Glycine + 5-10-Methylenetetrahydrofolate <-> L-Serine + Tetrahydrofolate  (cytosol)
   Genes: OXB_RS07400
   KEGG R00945

15. L-serine ammonia-lyase, EC 4.2.1.13, 4.3.1.17, 4.3.1.19
   L-Serine -> NH3 + Pyruvate  (cytosol)
   Genes: OXB_RS10195 and OXB_RS10200
   KEGG R00220

16. L-serine hydro-lyase [adding 1-C-(indol-3-yl)glycerol 3-phosphate; L-tryptophan and glyceraldehyde-3-phosphate-forming], EC 4.2.1.20
   L-Serine + Indoleglycerol phosphate -> H2O + L-Tryptophan + Glyceraldehyde3-phosphate  (cytosol)
   Genes: OXB_RS04280 and OXB_RS17450 and OXB_RS04275
   KEGG R02722

17. S-aminomethyldihydrolipoylprotein:(6S)-tetrahydrofolate aminomethyltransferase (ammonia-forming), EC 2.1.2.10
   Tetrahydrofolate + S-Aminomethyldihydrolipoylprotein -> NH3 + 5-10-Methylenetetrahydrofolate + Dihydrolipolprotein  (cytosol)
   Genes: OXB_RS14045 and OXB_RS00510
   KEGG R04125

18. dihydrolipoylprotein:NAD+ oxidoreductase, EC 1.8.1.4
   NAD + Dihydrolipolprotein <-> NADH + H+ + Lipoylprotein  (cytosol)
   Genes: OXB_RS00510 or (OXB_RS14035 and OXB_RS14040 and OXB_RS00510)
   KEGG R03815

19. glycine:lipoylprotein oxidoreductase (decarboxylating and acceptor-aminomethylating), EC 1.4.4.2
   Glycine + H+ + Lipoylprotein -> CO2 + S-Aminomethyldihydrolipoylprotein  (cytosol)
   Genes: OXB_RS14035 or OXB_RS14040
   KEGG R03425

20. O-phospho-L-serine phosphohydrolase, EC 3.1.3.3
   H2O + phosphoserine -> Phosphate + L-Serine  (cytosol)
   Genes: OXB_RS02530 or OXB_RS17220
   KEGG R00582

21. D-serine ammonia-lyase, EC 4.3.1.18
   D-Serine -> NH3 + Pyruvate  (cytosol)
   Genes: OXB_RS04085
   KEGG R00221

Genes: OXB_RS10195, OXB_RS10200, OXB_RS00510, OXB_RS14035, OXB_RS14040, OXB_RS09820, OXB_RS05135, OXB_RS15755, OXB_RS04575, OXB_RS07400, OXB_RS05140, OXB_RS10665, OXB_RS07765, OXB_RS13230, OXB_RS15695, OXB_RS13280, OXB_RS05150, OXB_RS02530, OXB_RS17220, OXB_RS05145, OXB_RS06810, OXB_RS17290, OXB_RS01365, OXB_RS14045, OXB_RS04085, OXB_RS00785, OXB_RS04280, OXB_RS17450, OXB_RS04275, OXB_RS02025

Subsystem: Glycine, serine and threonine metabolism